SGB_021 (petemeng/metagenomics-best-practices): pyrimidine deoxyribonucleotides biosynthesis from CTP
Organism: an organism or community that the file does not name
39 reactions and 9 genes.

reaction | equation | compartment | EC | gene rule | PMID
rxn00062_c0: ATP phosphohydrolase (protein-secreting) | H2O + ATP -> Phosphate + H+ + ADP | cytosol | 7.1.2.2 | SGB_021__k141_45155_31 or SGB_021__k141_29932_16 | -
rxn00107_c0: ATP:2'-deoxy-5-hydroxymethylcytidine-5'-diphosphate phosphotransferase | ATP + 2'-Deoxy-5-hydroxymethylcytidine-5'-diphosphate <-> ADP + 2'-Deoxy-5-hydroxymethylcytidine-5'-triphosphate | cytosol | 2.7.4.6 | SGB_021__k141_57052_8 | -
rxn00108_c0: ATP:5-hydroxymethyldeoxycytidylate phosphotransferase | ADP + 2'-Deoxy-5-hydroxymethylcytidine-5'-diphosphate <-> H+ + ATP + 5-Hydroxymethyldeoxycytidylate | cytosol | 2.7.4.12, 2.7.4.13, 2.7.4.9 | SGB_021__k141_54383_58 | -
rxn00117_c0: ATP:UDP phosphotransferase | ATP + UDP <-> ADP + UTP | cytosol | 2.7.4.6 | SGB_021__k141_57052_8 | -
rxn00120_c0: UTP phosphohydrolase | H2O + UTP -> Phosphate + H+ + UDP | cytosol | 3.6.1.15 | - | -
rxn00237_c0: ATP:GDP phosphotransferase | ATP + GDP <-> ADP + GTP | cytosol | 2.7.4.6 | SGB_021__k141_57052_8 | -
rxn00241_c0: GTP phosphohydrolase (vesicle-releasing) | H2O + GTP -> Phosphate + H+ + GDP | cytosol | 3.6.1.15 | - | -
rxn00436_c0: Thiamin diphosphate phosphohydrolase | H2O + TPP -> Phosphate + 2 H+ + Thiamine phosphate | cytosol | 3.6.1.15 | - | -
rxn01509_c0: ATP:(d)GMP phosphotransferase | H+ + ATP + dGMP <-> ADP + dGDP | cytosol | 2.7.4.12, 2.7.4.13, 2.7.4.9 | SGB_021__k141_26572_4 or SGB_021__k141_54383_58 | -
rxn01353_c0: ATP:dGDP phosphotransferase | ATP + dGDP <-> ADP + dGTP | cytosol | 2.7.4.6 | SGB_021__k141_57052_8 | -
rxn09516_c0: nucleoside triphosphate phosphohydrolase | H2O + dGTP -> Phosphate + H+ + dGDP | cytosol | 3.6.1.15 | - | -
rxn01517_c0: ATP:dUMP phosphotransferase | H+ + ATP + dUMP <-> ADP + dUDP | cytosol | 2.7.4.12, 2.7.4.13, 2.7.4.9 | SGB_021__k141_54383_58 | -
rxn01678_c0: ATP:dUDP phosphotransferase | ATP + dUDP <-> ADP + dUTP | cytosol | 2.7.4.6 | SGB_021__k141_57052_8 | -
rxn01677_c0: dUTP nucleotidohydrolase | H2O + dUTP -> Phosphate + H+ + dUDP | cytosol | 3.6.1.15 | - | -
rxn01520_c0: 5,10-Methylenetetrahydrofolate:dUMP C-methyltransferase | 5-10-Methylenetetrahydrofolate + dUMP -> Dihydrofolate + dTMP | cytosol | 2.1.1.45 | SGB_021__k141_20368_13 | -
rxn01513_c0: ATP:dTMP phosphotransferase | H+ + ATP + dTMP <-> ADP + dTDP | cytosol | 2.7.4.12, 2.7.4.13, 2.7.4.9 | SGB_021__k141_54383_58 | -
rxn01512_c0: ATP:dTDP phosphotransferase | ATP + dTDP <-> ADP + TTP | cytosol | 2.7.4.6 | SGB_021__k141_57052_8 | -
rxn38189_c0: NUCLEOSIDE-TRIPHOSPHATASE-RXN | H2O + TTP -> Phosphate + H+ + dTDP | cytosol | 3.6.1.15 | - | -
rxn11007_c0: TMDSf | 5-10-Methylenetetrahydrofolate + dUMP + FMNH2 <-> H+ + FMN + Tetrahydrofolate + dTMP | cytosol | 2.1.1.45 | SGB_021__k141_20368_13 | -
rxn06630_c0: ATP:deoxynucleoside-phosphate phosphotransferase | ATP + Deoxynucleoside phosphate <-> ADP + Deoxynucleoside diphosphate | cytosol | 2.7.4.25, 2.7.4.14, 2.7.4.13 | SGB_021__k141_20108_2 or SGB_021__k141_54383_58 | -
rxn09012_c0: nucleoside-triphosphatase (XTP) | H2O + XTP -> Phosphate + H+ + XDP | cytosol | 3.6.1.15 | - | -
rxn00238_c0: ATP:nucleoside-diphosphate phosphotransferase | ATP + NDP <-> ADP + NTP | cytosol | 2.7.4.6 | SGB_021__k141_57052_8 | -
rxn01666_c0: NTP phosphohydrolase | H2O + NTP -> Phosphate + H+ + NDP | cytosol | 3.6.1.15 | - | -
rxn00408_c0: CTP phosphohydrolase | H2O + CTP -> Phosphate + H+ + CDP | cytosol | 3.6.1.15 | - | -
rxn00409_c0: ATP:CDP phosphotransferase | ATP + CDP <-> ADP + CTP | cytosol | 2.7.4.6 | SGB_021__k141_57052_8 | -
rxn06076_c0: 2'-Deoxycytidine diphosphate:oxidized-thioredoxin 2'-oxidoreductase | CDP + trdrd -> H2O + dCDP + trdox | cytosol | 1.17.4.1 | SGB_021__k141_14180_2 | -
rxn01221_c0: dCDP nucleotidohydrolase | H2O + dCDP -> Phosphate + 2 H+ + dCMP | cytosol | 3.6.1.9, 3.6.1.12, 3.6.1.65 | SGB_021__k141_46618_4 | -
rxn01673_c0: ATP:dCDP phosphotransferase | ATP + dCDP <-> ADP + dCTP | cytosol | 2.7.4.6 | SGB_021__k141_57052_8 | -
rxn10584_c0: nucleoside triphosphate phosphohydrolase | H2O + dCTP -> Phosphate + H+ + dCDP | cytosol | 3.6.1.15 | - | -
rxn06641_c0: 2'-Deoxyribonucleoside diphosphate:oxidized-thioredoxin 2'-oxidoreductase | H2O + trdox + 2'-Deoxyribonucleoside diphosphate <-> trdrd + Ribonucleoside diphosphate | cytosol | 1.17.4.1 | SGB_021__k141_14180_2 | -
rxn05231_c0: 2'-Deoxyadenosine 5'-diphosphate:oxidized-thioredoxin 2'-oxidoreductase | ADP + trdrd -> H2O + dADP + trdox | cytosol | 1.17.4.1 | SGB_021__k141_14180_2 | -
rxn00839_c0: ATP:dADP phosphotransferase | ATP + dADP <-> ADP + dATP | cytosol | 2.7.4.6 | SGB_021__k141_57052_8 | -
rxn10583_c0: nucleoside triphosphate phosphohydrolase | H2O + dATP -> Phosphate + H+ + dADP | cytosol | 3.6.1.15 | - | -
rxn05233_c0: 2'-Deoxyguanosine 5'-diphosphate:oxidized-thioredoxin 2'-oxidoreductase | GDP + trdrd -> H2O + dGDP + trdox | cytosol | 1.17.4.1 | SGB_021__k141_14180_2 | -
rxn06075_c0: 2'-Deoxyuridine 5'-diphosphate:oxidized-thioredoxin 2'-oxidoreductase | UDP + trdrd -> H2O + dUDP + trdox | cytosol | 1.17.4.1 | SGB_021__k141_14180_2 | -
rxn00513_c0: ITP phosphohydrolase | H2O + ITP -> Phosphate + H+ + IDP | cytosol | 3.6.1.15 | - | -
rxn00515_c0: ATP:IDP phosphotransferase | ATP + IDP <-> ADP + ITP | cytosol | 2.7.4.6 | SGB_021__k141_57052_8 | -
rxn02517_c0: ATP:dIDP phosphotransferase | ATP + dIDP <-> ADP + dITP | cytosol | 2.7.4.6 | SGB_021__k141_57052_8 | -
rxn09011_c0: nucleoside-triphosphatase (dITP) | H2O + dITP -> Phosphate + H+ + dIDP | cytosol | 3.6.1.15 | - | -